One subsystem of AGORA2 Aeromonas hydrophila 116, a genome-scale metabolic model of Aeromonas hydrophila 116, version 2.01: 183 reactions and 27 genes (part 1 of 2).

- 14-methyl-hexa-decanoyl-ACP + Coenzyme A <-> acyl carrier protein + fa12coa,Anteiso-C17:0 CoA Anteisoheptadecanoyl-CoA in the cytosol. 14-methyl-hexa-decanoyl-ACP[acyl-carrier-protein] transferase (EC 2.3.1.180), encoded by F877_RS0104720. MetaNetX MNXR53361.
- 2-methylbutanoyl-CoA(4-) + acyl carrier protein <-> 2-methylbutanoyl-ACP,2-methylbutyryl-ACP + Coenzyme A in the cytosol. 2-methylbutanoyl-CoA[acyl-carrier-protein] transferase (EC 2.3.1.180), encoded by F877_RS0104720. MetaNetX MNXR53357.
- 12-methyl-tetra-decanoyl-ACP + Coenzyme A <-> acyl carrier protein + fa4coa,Anteiso-C15:0 CoA Anteisopentadecanoyl-CoA in the cytosol. 12-methyl-tetra-decanoyl-ACP[acyl-carrier-protein] transferase (EC 2.3.1.180), encoded by F877_RS0104720. MetaNetX MNXR53360.
- acyl carrier protein + isobutyryl-CoA(4-) <-> 2-methylpropionyl-ACP,isobutyryl-ACP + Coenzyme A in the cytosol. 2-methylpropionyl-CoA[acyl-carrier-protein] transferase (EC 2.3.1.180), encoded by F877_RS0104720. MetaNetX MNXR53359.
- 14-methyl-pentadecanoyl-ACP + Coenzyme A <-> acyl carrier protein + fa6coa,Iso-C16:0 CoA Isohexadecanoyl-CoA in the cytosol. 14-methyl-pentadecanoyl-ACP[acyl-carrier-protein] transferase (EC 2.3.1.180), encoded by F877_RS0104720. MetaNetX MNXR53365.
- 15-methyl-hexa-decanoyl-ACP + Coenzyme A <-> acyl carrier protein + fa11coa, Iso-C17:0 CoA Isoheptadecanoyl-CoA in the cytosol. 15-methyl-hexa-decanoyl-ACP[acyl-carrier-protein] transferase (EC 2.3.1.180), encoded by F877_RS0104720. MetaNetX MNXR53363.
- 13-methyl-tetra-decanoyl-ACP + Coenzyme A <-> acyl carrier protein + fa3coa,Iso-C15:0 CoA Isopentadecanoyl-CoA in the cytosol. 13-methyl-tetra-decanoyl-ACP[acyl-carrier-protein] transferase (EC 2.3.1.180), encoded by F877_RS0104720. MetaNetX MNXR53362.
- 12-methyl-tridecanoyl-ACP + Coenzyme A <-> acyl carrier protein + fa1coa,Iso-C14:0 CoA Isotetradecanoyl-CoA in the cytosol. 12-methyl-tridecanoyl-ACP[acyl-carrier-protein] transferase (EC 2.3.1.180), encoded by F877_RS0104720. MetaNetX MNXR53364.
- acyl carrier protein + Isovaleryl-CoA <-> 3-methylbutanoyl-ACP,isovaleryl-ACP + Coenzyme A in the cytosol. 3-methylbutanoyl-CoA[acyl-carrier-protein] transferase (EC 2.3.1.180), encoded by F877_RS0104720. MetaNetX MNXR53358.
- Coenzyme A + Palmitoyl-ACP (n-C16:0ACP) <-> acyl carrier protein + Palmitoyl-CoA (n-C16:0CoA) in the cytosol. hexadecanoyl-ACP[acyl-carrier-protein] transferase (EC 2.3.1.180), encoded by F877_RS0104720. MetaNetX MNXR78083.
- Coenzyme A + Octadecanoyl-ACP (n-C18:0ACP) <-> acyl carrier protein + Stearoyl-CoA (n-C18:0CoA) in the cytosol. stearyl-ACP[acyl-carrier-protein] transferase (EC 2.3.1.180), encoded by F877_RS0104720. MetaNetX MNXR53368.
- Coenzyme A + Myristoyl-ACP (n-C14:0ACP) <-> acyl carrier protein + Tetradecanoyl-CoA (n-C14:0CoA) in the cytosol. tetradecanoyl-ACP[acyl-carrier-protein] transferase (EC 2.3.1.180), encoded by F877_RS0104720. MetaNetX MNXR53366.
- 1-tetradecanoyl-sn-glycerol 3-phosphate + Tetradecanoyl-CoA (n-C14:0CoA) -> Coenzyme A + 1,2-ditetradecanoyl-sn-glycerol 3-phosphate in the cytosol. myristoyl-1-acylglycerol-3-phosphate O-acyltransferase (EC 2.3.1.51), encoded by F877_RS0111015. MetaNetX MNXR94333.
- CTP + proton + 1,2-ditetradecanoyl-sn-glycerol 3-phosphate -> CDP-1,2-ditetradecanoylglycerol + Diphosphate in the cytosol. CDP-diacylglycerol synthetase (n-C14:0) (EC 2.7.7.41), encoded by F877_RS0102250. MetaNetX MNXR82152.
- CDP-1,2-ditetradecanoylglycerol + Glycerol 3-phosphate -> CMP + proton + Phosphatidylglycerophosphate (ditetradecanoyl, n-C14:0) in the cytosol. Phosphatidylglycerol synthase (n-C14:0) (EC 2.7.8.5), encoded by F877_RS0112745. MetaNetX MNXR69693.
- Water + Phosphatidylglycerophosphate (ditetradecanoyl, n-C14:0) -> Phosphatidylglycerol (ditetradecanoyl, n-C14:0) + hydrogenphosphate in the cytosol. phosphatidylglycerol phosphate phosphatase (n-C14:0) (EC 3.1.3.27), encoded by F877_RS0109580 or F877_RS0102625. MetaNetX MNXR94243.
- 2 Phosphatidylglycerol (ditetradecanoyl, n-C14:0) <-> cardiolipin (tetratetradecanoyl, n-C14:0) + Glycerol in the cytosol. myristoyl-cardiolipin synthase (EC 2.7.8.-), encoded by F877_RS0106190 or F877_RS0120325. MetaNetX MNXR94338.
- 2 Phosphatidylglycerol (dihexadecanoyl, n-C16:0) <-> cardiolipin (tetrahexadecanoyl, n-C16:0) + Glycerol in the cytosol. palmitoyl-cardiolipin synthase (EC 2.7.8.-), encoded by F877_RS0120325 or F877_RS0106190. MetaNetX MNXR80553.
- 2 Phosphatidylglycerol (dioctadecanoyl, n-C18:0) <-> cardiolipin (tetraoctadecanoyl, n-C18:0) + Glycerol in the cytosol. stearoyl-cardiolipin synthase (EC 2.7.8.-), encoded by F877_RS0106190 or F877_RS0120325. MetaNetX MNXR80555.
- 2 Phosphatidylglycerol (12-methyl-tetradecanoyl, anteiso-C15) <-> cardiolipin (12-methyl-tetradecanoyl, anteiso-C15) + Glycerol in the cytosol. anteisopentadecanoyl-cardiolipin synthase (EC 2.7.8.-), encoded by F877_RS0120325 or F877_RS0106190. MetaNetX MNXR80560.
- 2 Phosphatidylglycerol (14-methyl-hexadecanoyl, anteiso-C17) <-> cardiolipin (14-methyl-hexadecanoyl, anteiso-C17) + Glycerol in the cytosol. anteisoheptadecanoyl-cardiolipin synthase (EC 2.7.8.-), encoded by F877_RS0106190 or F877_RS0120325. MetaNetX MNXR80557.
- 2 Phosphatidylglycerol (12-methyltridecanoyl, iso-C14) <-> cardiolipin (12-methyl-tridecanoyl, iso-C14) + Glycerol in the cytosol. isotetradecanoyl-cardiolipin synthase (EC 2.7.8.-), encoded by F877_RS0106190 or F877_RS0120325. MetaNetX MNXR80558.
- 2 Phosphatidylglycerol (13-methyltetradecanoyl, iso-C15) <-> cardiolipin (13-methyl-tetradecanoyl, iso-C15) + Glycerol in the cytosol. isopentadecanoyl-cardiolipin synthase (EC 2.7.8.-), encoded by F877_RS0120325 or F877_RS0106190. MetaNetX MNXR80559.
- 2 Phosphatidylglycerol (14-methylpentadecanoyl, iso-C16) <-> cardiolipin (14-methyl-pentadecanoyl, iso-C16) + Glycerol in the cytosol. isohexadecanoyl-cardiolipin synthase (EC 2.7.8.-), encoded by F877_RS0120325 or F877_RS0106190. MetaNetX MNXR80561.
- 2 Phosphatidylglycerol (15-methyl-hexadecanoyl, iso-C17) <-> cardiolipin (15-methyl-hexadecanoyl, iso-C17) + Glycerol in the cytosol. isoheptadecanoyl-cardiolipin synthase (EC 2.7.8.-), encoded by F877_RS0106190 or F877_RS0120325. MetaNetX MNXR80556.
- Glycerol + Nicotinamide adenine dinucleotide -> glycerone + proton + Nicotinamide adenine dinucleotide - reduced in the cytosol. Glycerol dehydrogenase (EC 1.1.1.6), encoded by F877_RS0111480 or F877_RS0112340. MetaNetX MNXR69172.
- ATP + Glycerol -> ADP + Glycerol 3-phosphate + proton in the cytosol. Glycerol Kinase (EC 2.7.1.30), encoded by F877_RS0115905. Rhea 21647; KEGG R00847; MetaNetX MNXR100348.
- Dodecanoyl-ACP (n-C12:0ACP) + Glycerol 3-phosphate -> 1-acyl-sn-glycerol 3-phosphate(2-) + acyl carrier protein in the cytosol. glycerol-3-phosphate acyltransferase (C12:0) (EC 2.3.1.15), encoded by F877_RS0120100 or (F877_RS0104710 and F877_RS0119445). MetaNetX MNXR55513.
- 1-acyl-sn-glycerol 3-phosphate(2-) + Dodecanoyl-ACP (n-C12:0ACP) -> acyl carrier protein + 1,2-didodecanoyl-sn-glycerol 3-phosphate in the cytosol. 1-tetradecanoyl-sn-glycerol 3-phosphate O-acyltransferase (n-C12:0) (EC 2.3.1.51), encoded by F877_RS0111015. MetaNetX MNXR68311.
- CTP + proton + 1,2-didodecanoyl-sn-glycerol 3-phosphate -> CDP-1,2-didodecanoylglycerol + Diphosphate in the cytosol. CDP-diacylglycerol synthetase (n-C12:0) (EC 2.7.7.41), encoded by F877_RS0102250. MetaNetX MNXR68647.
- CDP-1,2-didodecanoylglycerol + Glycerol 3-phosphate -> CMP + proton + Phosphatidylglycerophosphate (didodecanoyl, n-C12:0) in the cytosol. Phosphatidylglycerol synthase (n-C12:0) (EC 2.7.8.5), encoded by F877_RS0112745. MetaNetX MNXR69692.
- Water + Phosphatidylglycerophosphate (didodecanoyl, n-C12:0) -> Phosphatidylglycerol (didodecanoyl, n-C12:0) + hydrogenphosphate in the cytosol. phosphatidylglycerol phosphate phosphatase (n-C14:0) (EC 3.1.3.27), encoded by F877_RS0109580 or F877_RS0102625. MetaNetX MNXR69680.
- CDP-1,2-didodecanoylglycerol + L-serine -> CMP + proton + phosphatidylserine (didodecanoyl, n-C12:0) in the cytosol. Phosphatidylserine syntase (n-C12:0) (EC 2.7.8.8), encoded by F877_RS0117620. MetaNetX MNXR69812.
- proton + phosphatidylserine (didodecanoyl, n-C12:0) -> Carbon dioxide + phosphatidylethanolamine (didodecanoyl, n-C12:0) in the cytosol. Phosphatidylserine decarboxylase (n-C12:0) (EC 4.1.1.65), encoded by F877_RS0107135 or F877_RS0101265. MetaNetX MNXR84034.
- 1-acyl-sn-glycerol 3-phosphate(2-) + Water -> laurate + Glycerol 3-phosphate + proton in the cytosol. Lysophospholipase L1 (2-acylglycerophosphotidate, n-C12:0) (EC 3.1.1.5), encoded by F877_RS0119850. MetaNetX MNXR3269.
- Glycerol 3-phosphate + Myristoyl-ACP (n-C14:0ACP) -> 1-tetradecanoyl-sn-glycerol 3-phosphate + acyl carrier protein in the cytosol. glycerol-3-phosphate acyltransferase (C14:0) (EC 2.3.1.15), encoded by F877_RS0120100 or (F877_RS0104710 and F877_RS0119445). MetaNetX MNXR69065.
- 1-tetradecanoyl-sn-glycerol 3-phosphate + Myristoyl-ACP (n-C14:0ACP) -> acyl carrier protein + 1,2-ditetradecanoyl-sn-glycerol 3-phosphate in the cytosol. 1-tetradecanoyl-sn-glycerol 3-phosphate O-acyltransferase (n-C14:0) (EC 2.3.1.51), encoded by F877_RS0111015. MetaNetX MNXR81582.
- 1-tetradecanoyl-sn-glycerol 3-phosphate + Water -> Glycerol 3-phosphate + proton + tetradecanoate (n-C14:0) in the cytosol. Lysophospholipase L1 (2-acylglycerophosphotidate, n-C14:0) (EC 3.1.1.5), encoded by F877_RS0119850. MetaNetX MNXR3270.
- Glycerol 3-phosphate + cis-tetradec-7-enoyl-[acyl-carrier protein] (n-C14:1) -> 1-tetradec-7-enoyl-sn-glycerol 3-phosphate + acyl carrier protein in the cytosol. glycerol-3-phosphate acyltransferase (C14:1) (EC 2.3.1.15), encoded by F877_RS0120100 or (F877_RS0104710 and F877_RS0119445). MetaNetX MNXR69066.
- 1-tetradec-7-enoyl-sn-glycerol 3-phosphate + cis-tetradec-7-enoyl-[acyl-carrier protein] (n-C14:1) -> acyl carrier protein + 1,2-ditetradec-7-enoyl-sn-glycerol 3-phosphate in the cytosol. 1-tetradec-7-enoyl-sn-glycerol 3-phosphate O-acyltransferase (n-C14:1) (EC 2.3.1.51), encoded by F877_RS0111015. MetaNetX MNXR68313.
- CTP + proton + 1,2-ditetradec-7-enoyl-sn-glycerol 3-phosphate -> CDP-1,2-ditetradec-7-enoylglycerol + Diphosphate in the cytosol. CDP-diacylglycerol synthetase (n-C14:1) (EC 2.7.7.41), encoded by F877_RS0102250. MetaNetX MNXR68649.
- CDP-1,2-ditetradec-7-enoylglycerol + Glycerol 3-phosphate -> CMP + proton + Phosphatidylglycerophosphate (ditetradec-7-enoyl, n-C14:1) in the cytosol. Phosphatidylglycerol synthase (n-C14:1) (EC 2.7.8.5), encoded by F877_RS0112745. MetaNetX MNXR69694.
- Water + Phosphatidylglycerophosphate (ditetradec-7-enoyl, n-C14:1) -> Phosphatidylglycerol (ditetradec-7-enoyl, n-C14:1) + hydrogenphosphate in the cytosol. phosphatidylglycerol phosphate phosphatase (n-C14:1) (EC 3.1.3.27), encoded by F877_RS0109580 or F877_RS0102625. MetaNetX MNXR94244.
- CDP-1,2-ditetradec-7-enoylglycerol + L-serine -> CMP + proton + phosphatidylserine (ditetradec-7-enoyl, n-C14:1) in the cytosol. Phosphatidylserine syntase (n-C14:1) (EC 2.7.8.8), encoded by F877_RS0117620. MetaNetX MNXR69814.
- proton + phosphatidylserine (ditetradec-7-enoyl, n-C14:1) -> Carbon dioxide + phosphatidylethanolamine (ditetradec-7-enoyl, n-C14:1) in the cytosol. Phosphatidylserine decarboxylase (n-C14:1) (EC 4.1.1.65), encoded by F877_RS0101265 or F877_RS0107135. MetaNetX MNXR94266.
- 1-tetradec-7-enoyl-sn-glycerol 3-phosphate + Water -> Glycerol 3-phosphate + proton + tetradecenoate (n-C14:1) in the cytosol. Lysophospholipase L1 (2-acylglycerophosphotidate, n-C14:1) (EC 3.1.1.5), encoded by F877_RS0119850. MetaNetX MNXR69333.
- Glycerol 3-phosphate + Palmitoyl-ACP (n-C16:0ACP) -> 1-hexadecanoyl-sn-glycerol 3-phosphate + acyl carrier protein in the cytosol. glycerol-3-phosphate acyltransferase (C16:0) (EC 2.3.1.15), encoded by F877_RS0120100 or (F877_RS0119445 and F877_RS0104710). MetaNetX MNXR69067.
- 1-hexadecanoyl-sn-glycerol 3-phosphate + Palmitoyl-CoA (n-C16:0CoA) -> Coenzyme A + 1,2-dihexadecanoyl-sn-glycerol 3-phosphate in the cytosol. palmitoyl-1-acylglycerol-3-phosphate O-acyltransferase (EC 2.3.1.51), encoded by F877_RS0111015. MetaNetX MNXR94332.
- CTP + proton + 1,2-dihexadecanoyl-sn-glycerol 3-phosphate -> CDP-1,2-dihexadecanoylglycerol + Diphosphate in the cytosol. CDP-diacylglycerol synthetase (n-C16:0) (EC 2.7.7.41), encoded by F877_RS0102250. MetaNetX MNXR82153.
- CDP-1,2-dihexadecanoylglycerol + Glycerol 3-phosphate -> CMP + proton + Phosphatidylglycerophosphate (dihexadecanoyl, n-C16:0) in the cytosol. Phosphatidylglycerol synthase (n-C16:0) (EC 2.7.8.5), encoded by F877_RS0112745. MetaNetX MNXR69695.
- Water + Phosphatidylglycerophosphate (dihexadecanoyl, n-C16:0) -> Phosphatidylglycerol (dihexadecanoyl, n-C16:0) + hydrogenphosphate in the cytosol. phosphatidylglycerol phosphate phosphatase (n-C16:0) (EC 3.1.3.27), encoded by F877_RS0109580 or F877_RS0102625. MetaNetX MNXR69683.
- CDP-1,2-dihexadecanoylglycerol + L-serine -> CMP + proton + phosphatidylserine (dihexadecanoyl, n-C16:0) in the cytosol. Phosphatidylserine syntase (n-C16:0) (EC 2.7.8.8), encoded by F877_RS0117620. MetaNetX MNXR69815.
- proton + phosphatidylserine (dihexadecanoyl, n-C16:0) -> Carbon dioxide + phosphatidylethanolamine (dihexadecanoyl, n-C16:0) in the cytosol. Phosphatidylserine decarboxylase (n-C16:0) (EC 4.1.1.65), encoded by F877_RS0107135 or F877_RS0101265. MetaNetX MNXR69804.
- 1-hexadecanoyl-sn-glycerol 3-phosphate + Palmitoyl-ACP (n-C16:0ACP) -> acyl carrier protein + 1,2-dihexadecanoyl-sn-glycerol 3-phosphate in the cytosol. 1-hexadecanoyl-sn-glycerol 3-phosphate O-acyltransferase (n-C16:0) (EC 2.3.1.51), encoded by F877_RS0111015. MetaNetX MNXR81583.
- 1-hexadecanoyl-sn-glycerol 3-phosphate + Water -> Glycerol 3-phosphate + proton + Hexadecanoate (n-C16:0) in the cytosol. Lysophospholipase L1 (2-acylglycerophosphotidate, n-C16:0) (EC 3.1.1.5), encoded by F877_RS0119850. MetaNetX MNXR69334.
- Glycerol 3-phosphate + cis-hexadec-9-enoyl-[acyl-carrier protein] (n-C16:1) -> 1-hexadec-9-enoyl-sn-glycerol 3-phosphate + acyl carrier protein in the cytosol. glycerol-3-phosphate acyltransferase (C16:1) (EC 2.3.1.15), encoded by F877_RS0120100 or (F877_RS0119445 and F877_RS0104710). MetaNetX MNXR82925.
- 1-hexadec-9-enoyl-sn-glycerol 3-phosphate + cis-hexadec-9-enoyl-[acyl-carrier protein] (n-C16:1) -> acyl carrier protein + 1,2-dihexadec-9-enoyl-sn-glycerol 3-phosphate in the cytosol. 1-hexadec-7-enoyl-sn-glycerol 3-phosphate O-acyltransferase (n-C16:1) (EC 2.3.1.51), encoded by F877_RS0111015. MetaNetX MNXR81585.
- CTP + proton + 1,2-dihexadec-9-enoyl-sn-glycerol 3-phosphate -> CDP-1,2-dihexadec-9-enoylglycerol + Diphosphate in the cytosol. CDP-diacylglycerol synthetase (n-C16:1) (EC 2.7.7.41), encoded by F877_RS0102250. MetaNetX MNXR68652.
- CDP-1,2-dihexadec-9-enoylglycerol + Glycerol 3-phosphate -> CMP + proton + Phosphatidylglycerophosphate (dihexadec-9-enoyl, n-C16:1) in the cytosol. Phosphatidylglycerol synthase (n-C16:1) (EC 2.7.8.5), encoded by F877_RS0112745. MetaNetX MNXR69697.
- Water + Phosphatidylglycerophosphate (dihexadec-9-enoyl, n-C16:1) -> Phosphatidylglycerol (dihexadec-9-enoyl, n-C16:1) + hydrogenphosphate in the cytosol. phosphatidylglycerol phosphate phosphatase (n-C16:1) (EC 3.1.3.27), encoded by F877_RS0109580 or F877_RS0102625. MetaNetX MNXR69685.
- CDP-1,2-dihexadec-9-enoylglycerol + L-serine -> CMP + proton + phosphatidylserine (dihexadec-9-enoyl, n-C16:1) in the cytosol. Phosphatidylserine syntase (n-C16:1) (EC 2.7.8.8), encoded by F877_RS0117620. MetaNetX MNXR69816.
- proton + phosphatidylserine (dihexadec-9-enoyl, n-C16:1) -> Carbon dioxide + phosphatidylethanolamine (dihexadec-9enoyl, n-C16:1) in the cytosol. Phosphatidylserine decarboxylase (n-C16:1) (EC 4.1.1.65), encoded by F877_RS0107135 or F877_RS0101265. MetaNetX MNXR84036.
- 1-hexadec-9-enoyl-sn-glycerol 3-phosphate + Water -> Glycerol 3-phosphate + proton + Hexadecenoate (n-C16:1) in the cytosol. Lysophospholipase L1 (2-acylglycerophosphotidate, n-C16:1) (EC 3.1.1.5), encoded by F877_RS0119850. MetaNetX MNXR80380.
- Glycerol 3-phosphate + Octadecanoyl-ACP (n-C18:0ACP) -> 1-octadecanoyl-sn-glycerol 3-phosphate + acyl carrier protein in the cytosol. glycerol-3-phosphate acyltransferase (C18:0) (EC 2.3.1.15), encoded by F877_RS0120100 or (F877_RS0119445 and F877_RS0104710). MetaNetX MNXR82926.
- 1-octadecanoyl-sn-glycerol 3-phosphate + Stearoyl-CoA (n-C18:0CoA) -> Coenzyme A + 1,2-dioctadecanoyl-sn-glycerol 3-phosphate in the cytosol. stearoyl-1-acylglycerol-3-phosphate O-acyltransferase (EC 2.3.1.51), encoded by F877_RS0111015. MetaNetX MNXR94334.
- CTP + proton + 1,2-dioctadecanoyl-sn-glycerol 3-phosphate -> CDP-1,2-dioctadecanoylglycerol + Diphosphate in the cytosol. CDP-diacylglycerol synthetase (n-C18:0) (EC 2.7.7.41), encoded by F877_RS0102250. MetaNetX MNXR82154.
- CDP-1,2-dioctadecanoylglycerol + Glycerol 3-phosphate -> CMP + proton + Phosphatidylglycerophosphate (dioctadecanoyl, n-C18:0) in the cytosol. Phosphatidylglycerol synthase (n-C18:0) (EC 2.7.8.5), encoded by F877_RS0112745. MetaNetX MNXR69698.
- Water + Phosphatidylglycerophosphate (dioctadecanoyl, n-C18:0) -> Phosphatidylglycerol (dioctadecanoyl, n-C18:0) + hydrogenphosphate in the cytosol. phosphatidylglycerol phosphate phosphatase (n-C18:0) (EC 3.1.3.27), encoded by F877_RS0109580 or F877_RS0102625. MetaNetX MNXR69686.
- CDP-1,2-dioctadecanoylglycerol + L-serine -> CMP + proton + phosphatidylserine (dioctadecanoyl, n-C18:0) in the cytosol. Phosphatidylserine syntase (n-C18:0) (EC 2.7.8.8), encoded by F877_RS0117620. MetaNetX MNXR69817.
- proton + phosphatidylserine (dioctadecanoyl, n-C18:0) -> Carbon dioxide + phosphatidylethanolamine (dioctadecanoyl, n-C18:0) in the cytosol. Phosphatidylserine decarboxylase (n-C18:0) (EC 4.1.1.65), encoded by F877_RS0101265 or F877_RS0107135. MetaNetX MNXR69806.
- 1-octadecanoyl-sn-glycerol 3-phosphate + Octadecanoyl-ACP (n-C18:0ACP) -> acyl carrier protein + 1,2-dioctadecanoyl-sn-glycerol 3-phosphate in the cytosol. 1-octadecanoyl-sn-glycerol 3-phosphate O-acyltransferase (n-C18:0) (EC 2.3.1.51), encoded by F877_RS0111015. MetaNetX MNXR81586.
- 1-octadecanoyl-sn-glycerol 3-phosphate + Water -> Glycerol 3-phosphate + proton + octadecanoate (n-C18:0) in the cytosol. Lysophospholipase L1 (2-acylglycerophosphotidate, n-C18:0) (EC 3.1.1.5), encoded by F877_RS0119850. MetaNetX MNXR69336.
- Glycerol 3-phosphate + cis-octadec-11-enoyl-[acyl-carrier protein] (n-C18:1) -> 1-octadec-11-enoyl-sn-glycerol 3-phosphate + acyl carrier protein in the cytosol. glycerol-3-phosphate acyltransferase (C18:1) (EC 2.3.1.15), encoded by F877_RS0120100 or (F877_RS0104710 and F877_RS0119445). MetaNetX MNXR82928.
- 1-octadec-11-enoyl-sn-glycerol 3-phosphate + cis-octadec-11-enoyl-[acyl-carrier protein] (n-C18:1) -> acyl carrier protein + 1,2-dioctadec-11-enoyl-sn-glycerol 3-phosphate in the cytosol. 1-octadec-7-enoyl-sn-glycerol 3-phosphate O-acyltransferase (n-C18:1) (EC 2.3.1.51), encoded by F877_RS0111015. MetaNetX MNXR81588.
- CTP + proton + 1,2-dioctadec-11-enoyl-sn-glycerol 3-phosphate -> CDP-1,2-dioctadec-11-enoylglycerol + Diphosphate in the cytosol. CDP-diacylglycerol synthetase (n-C18:1) (EC 2.7.7.41), encoded by F877_RS0102250. MetaNetX MNXR68654.
- CDP-1,2-dioctadec-11-enoylglycerol + Glycerol 3-phosphate -> CMP + proton + Phosphatidylglycerophosphate (dioctadec-11-enoyl, n-C18:1) in the cytosol. Phosphatidylglycerol synthase (n-C18:1) (EC 2.7.8.5), encoded by F877_RS0112745. MetaNetX MNXR69699.
- Water + Phosphatidylglycerophosphate (dioctadec-11-enoyl, n-C18:1) -> Phosphatidylglycerol (dioctadec-11-enoyl, n-C18:1) + hydrogenphosphate in the cytosol. phosphatidylglycerol phosphate phosphatase (n-C18:1) (EC 3.1.3.27), encoded by F877_RS0109580 or F877_RS0102625. MetaNetX MNXR69687.
- CDP-1,2-dioctadec-11-enoylglycerol + L-serine -> CMP + proton + phosphatidylserine (dioctadec-11-enoyl, n-C18:1) in the cytosol. Phosphatidylserine syntase (n-C18:1) (EC 2.7.8.8), encoded by F877_RS0117620. MetaNetX MNXR69818.
- proton + phosphatidylserine (dioctadec-11-enoyl, n-C18:1) -> Carbon dioxide + phosphatidylethanolamine (dioctadec-11-enoyl, n-C18:1) in the cytosol. Phosphatidylserine decarboxylase (n-C18:1) (EC 4.1.1.65), encoded by F877_RS0107135 or F877_RS0101265. MetaNetX MNXR69807.
- 1-octadec-11-enoyl-sn-glycerol 3-phosphate + Water -> Glycerol 3-phosphate + proton + octadecenoate (n-C18:1) in the cytosol. Lysophospholipase L1 (2-acylglycerophosphotidate, n-C18:1) (EC 3.1.1.5), encoded by F877_RS0119850. MetaNetX MNXR69337.
- fa4coa,Anteiso-C15:0 CoA Anteisopentadecanoyl-CoA + Glycerol 3-phosphate + proton -> 1-anteisopentadecanoyl-sn-glycerol 3-phosphate (12-methyl-tetradecanoyl, anteiso-C15) + Coenzyme A in the cytosol. anteisopentadecanoyl-glycerol-3-phosphate O-acyltransferase (EC 2.3.1.15), encoded by F877_RS0120100 or (F877_RS0119445 and F877_RS0104710). MetaNetX MNXR28666.
- 1-anteisopentadecanoyl-sn-glycerol 3-phosphate (12-methyl-tetradecanoyl, anteiso-C15) + fa4coa,Anteiso-C15:0 CoA Anteisopentadecanoyl-CoA -> Coenzyme A + proton + 1,2-dianteisopentadecanoyl-sn-glycerol 3-phosphate (12-methyl-tetradecanoyl, anteiso-C15) in the cytosol. anteisopentadecanoyl-1-acylglycerol-3-phosphate O-acyltransferase (EC 2.3.1.51), encoded by F877_RS0111015. MetaNetX MNXR28675.
- CTP + proton + 1,2-dianteisopentadecanoyl-sn-glycerol 3-phosphate (12-methyl-tetradecanoyl, anteiso-C15) -> CDP-1,2-dianteisopentadecanoylglycerol (12-methyl-tetradecanoyl, anteiso-C15) + Diphosphate in the cytosol. anteisopentadecanoyl-phosphatidate cytidylyltransferase (EC 2.7.7.41), encoded by F877_RS0102250. MetaNetX MNXR80505.
- CDP-1,2-dianteisopentadecanoylglycerol (12-methyl-tetradecanoyl, anteiso-C15) + Glycerol 3-phosphate -> CMP + proton + Phosphatidylglycerophosphate (12-methyl-tetradecanoyl, anteiso-C15) in the cytosol. anteisopentadecanoyl-CDPdiacylglycerolsn-glycerol-3-phosphate 3-phosphatidyltransferase (EC 2.7.8.5), encoded by F877_RS0112745. MetaNetX MNXR28720.
- Water + Phosphatidylglycerophosphate (12-methyl-tetradecanoyl, anteiso-C15) -> Phosphatidylglycerol (12-methyl-tetradecanoyl, anteiso-C15) + hydrogenphosphate in the cytosol. anteisopentadecanoyl-Phosphatidylglycerophosphate phosphohydrolase (EC 3.1.3.27), encoded by F877_RS0109580 or F877_RS0102625. MetaNetX MNXR28726.
- CDP-1,2-dianteisopentadecanoylglycerol (12-methyl-tetradecanoyl, anteiso-C15) + L-serine -> CMP + proton + Phosphatidylserine (12-methyl-tetradecanoyl, anteiso-C15) in the cytosol. anteisopentadecanoyl-CDPdiacylglycerol-serine O-phosphatidyltransferase (EC 2.7.8.8), encoded by F877_RS0117620. MetaNetX MNXR28687.
- proton + Phosphatidylserine (12-methyl-tetradecanoyl, anteiso-C15) -> Carbon dioxide + Phosphatidylethanolamine (12-methyl-tetradecanoyl, anteiso-C15) in the cytosol. anteisopentadecanoyl-phosphatidylserine decarboxylase (EC 4.1.1.65), encoded by F877_RS0107135 or F877_RS0101265. MetaNetX MNXR28693.
- fa12coa,Anteiso-C17:0 CoA Anteisoheptadecanoyl-CoA + Glycerol 3-phosphate -> 1-anteisoheptadecanoyl-sn-glycerol 3-phosphate (14-methyl-hexadecanoyl, anteiso-C17) + Coenzyme A in the cytosol. anteisoheptadecanoyl-glycerol-3-phosphate O-acyltransferase (EC 2.3.1.15), encoded by F877_RS0120100 or (F877_RS0104710 and F877_RS0119445). MetaNetX MNXR28663.
- 1-anteisoheptadecanoyl-sn-glycerol 3-phosphate (14-methyl-hexadecanoyl, anteiso-C17) + fa12coa,Anteiso-C17:0 CoA Anteisoheptadecanoyl-CoA -> Coenzyme A + 1,2-dianteisoheptadecanoyl-sn-glycerol 3-phosphate (14-methyl-hexadecanoyl, anteiso-C17) in the cytosol. anteisoheptadecanoyl-1-acylglycerol-3-phosphate O-acyltransferase (EC 2.3.1.51), encoded by F877_RS0111015. MetaNetX MNXR28671.
- CTP + proton + 1,2-dianteisoheptadecanoyl-sn-glycerol 3-phosphate (14-methyl-hexadecanoyl, anteiso-C17) -> CDP-1,2-dianteisoheptadecanoylglycerol (14-methyl-hexadecanoyl, anteiso-C17) + Diphosphate in the cytosol. anteisoheptadecanoyl-phosphatidate cytidylyltransferase (EC 2.7.7.41), encoded by F877_RS0102250. MetaNetX MNXR80502.
- CDP-1,2-dianteisoheptadecanoylglycerol (14-methyl-hexadecanoyl, anteiso-C17) + Glycerol 3-phosphate -> CMP + proton + Phosphatidylglycerophosphate (14-methyl-hexadecanoyl, anteiso-C17) in the cytosol. anteisoheptadecanoyl-CDPdiacylglycerolsn-glycerol-3-phosphate 3-phosphatidyltransferase (EC 2.7.8.5), encoded by F877_RS0112745. MetaNetX MNXR28717.
- Water + Phosphatidylglycerophosphate (14-methyl-hexadecanoyl, anteiso-C17) -> Phosphatidylglycerol (14-methyl-hexadecanoyl, anteiso-C17) + hydrogenphosphate in the cytosol. anteisoheptadecanoyl-Phosphatidylglycerophosphate phosphohydrolase (EC 3.1.3.27), encoded by F877_RS0109580 or F877_RS0102625. MetaNetX MNXR28723.
- CDP-1,2-dianteisoheptadecanoylglycerol (14-methyl-hexadecanoyl, anteiso-C17) + L-serine -> CMP + proton + Phosphatidylserine (14-methyl-hexadecanoyl, anteiso-C17) in the cytosol. anteisoheptadecanoyl-CDPdiacylglycerol-serine O-phosphatidyltransferase (EC 2.7.8.8), encoded by F877_RS0117620. MetaNetX MNXR28684.

Subsystem: Glycerophospholipid metabolism